SRR9219895.asm1 (Gibbons-Lab/2021_microbiome_course_data), a genome-scale metabolic model of an organism or community that the file does not name: subsystems with one or two reactions
The model file names no subsystems; reactions are grouped by the subsystem or pathway that their identifiers have in BiGG, VMH, KEGG or MetaCyc, so a group may be only a fragment of its pathway.

1 2 Propanediol Catabolism
- (R)-Propane-1,2-diol -> H2O + Propanal in the cytosol. R Propane 1 2 diol dehydratase, no gene assigned.

Ubiquinone and other terpenoid-quinone biosynthesis
- 2-Oxoglutarate + H+ + Isochorismate <-> 2-Succinyl-6-hydroxy-2,4-cyclohexadiene-1-carboxylate + CO2 + Pyruvate in the cytosol. 2 succinyl 6 hydroxy 2 4 cyclohexadiene 1 carboxylate synthase (EC 2.2.1.9, 2.5.1.64, 4.1.1.71, 4.1.3.-, 4.2.99.20), no gene assigned.
- All-trans-Heptaprenyl diphosphate + Isopentenyl diphosphate -> All-trans-Octaprenyl diphosphate + Diphosphate in the cytosol. R05611, encoded by k141_87_17.

Benzoate degradation
- Coenzyme A + 3-Oxoadipyl-CoA -> Acetyl-CoA + Succinyl-CoA in the cytosol. 3-oxoadipyl-CoA thiolase (EC 2.3.1.16, 2.3.1.174), encoded by k141_33_120.
- 4-Carboxymuconolactone + H+ -> 5-Oxo-4,5-dihydrofuran-2-acetate + CO2 in the cytosol. 4 carboxymuconolactone decarboxylase (EC 4.1.1.44), encoded by k141_115_19 or k141_176_6.

Urea cycle and metabolism of amino groups
- 4-Aminobutanal + H2O + Nicotinamide adenine dinucleotide phosphate <-> 4-Aminobutanoate + 2 H+ + Nicotinamide adenine dinucleotide phosphate - reduced in the cytosol. 4-Aminobutyraldehyde:NAD+ oxidoreductase (EC 1.2.1.3), no gene assigned.

PHB byosynthesis
- Acetoacetyl-CoA + H+ + Nicotinamide adenine dinucleotide phosphate - reduced <-> (R)-3-Hydroxybutyryl-CoA + Nicotinamide adenine dinucleotide phosphate in the cytosol. Acetoacetyl CoA reductase (EC 1.1.1.36), encoded by k141_161_8.

Aminosugars metabolism
- N-Acetyl-D-glucosamine 6-phosphate <-> N-Acetyl-D-glucosamine 1-phosphate in the cytosol. Phosphoacetylglucosamine mutase (EC 5.4.2.3), encoded by k141_54_30.

Amino acid metabolism: Valine, Leucine and Isoleucine biosynthesis
- 2-(alpha-Hydroxyethyl)thiamine diphosphate + Pyruvate -> (S)-2-Acetolactate + Thiamine diphosphate in the cytosol. Acetolactate synthase (step 2), encoded by k141_13_8 or k141_190_55.

Alternate Carbon, Butanediol Metabolism
- R Acetoin + Coenzyme A + Nicotinamide adenine dinucleotide -> Acetaldehyde + Acetyl-CoA + H+ + Nicotinamide adenine dinucleotide - reduced in the cytosol. Acetoin dehydrogenase, encoded by k141_190_55 or (k141_190_55 and k141_33_16).

Pyruvate Met
- Acetyl phosphate + H2O -> Acetate + H+ + Phosphate in the cytosol. Acylphosphatase (2) (EC 3.6.1.7), encoded by k141_171_104.

Vitamins & Cofactor Biosynthesis
- Adenosyl cobinamide + H2O <-> Adenosyl-cobyric acid + 1-Aminopropan-2-ol in the cytosol. MNXR85327 (EC 3.5.1.90), no gene assigned.

Coenzymes and prosthetic groups
- 5-amino-1-(5-phospho-D-ribosyl)imidazole + H2O -> 4-Amino-5-hydroxymethyl-2-methylpyrimidine + Glycolaldehyde + 0.5 O2 + Phosphate in the cytosol. 4 amino 5 hydroxymethyl 2 methylpyrimidine synthetase, encoded by k141_87_22.

IMP Biosynthesis
- 5-amino-1-(5-phospho-D-ribosyl)imidazole + CO2 <-> 5-amino-1-(5-phospho-D-ribosyl)imidazole-4-carboxylate + H+ in the cytosol. Phosphoribosylaminoimidazole carboxylase (EC 4.1.1.21), encoded by k141_190_73 or k141_190_74 or (k141_190_73 and k141_190_74).

Stickland Reaction
- (S)-3-Methyl-2-oxopentanoate + L-Glutamate <-> 2-Oxoglutarate + L-Isoleucine in the cytosol. Branched-chain-amino-acid transaminase, encoded by k141_86_28.
- 2-Oxoglutarate + D-Alanine <-> D-Glutamate + Pyruvate in the cytosol. D-alanine transaminase (EC 2.6.1.21), encoded by k141_184_17 or k141_190_4.

Tryptophan metabolism
- H2O + Indole 3 acetaldehyde + Nicotinamide adenine dinucleotide -> 2 H+ + Indole 3 acetate + Nicotinamide adenine dinucleotide - reduced in the cytosol. Aldehyde dehydrogenase (indole-3-acetaldehyde, NAD) (EC 1.2.1.3), encoded by k141_152_20.
- 2-Oxoglutarate + L-Tryptophan <-> L-Glutamate + Indolepyruvate in the cytosol. Tryptophan transaminase (EC 2.6.1.27), encoded by k141_171_103 or k141_171_15 or k141_17_29 or k141_190_57.

Lysine degradation
- H2O + (S)-Methylmalonate semialdehyde + Nicotinamide adenine dinucleotide <-> 2 H+ + Methylmalonate + Nicotinamide adenine dinucleotide - reduced in the cytosol. ALDH_1, no gene assigned.

Cofactor and Prosthetic Group Biosynthesis, Pantothenate and CoA Biosynthesis
- ATP + H+ + Pantetheine 4'-phosphate -> Dephospho-CoA + Diphosphate in the cytosol. ATP:pantetheine-4'-phosphate adenylyltransferase (EC 2.7.7.3), encoded by k141_190_37.

Sulfur metabolism
- Adenosine 5'-phosphosulfate + Reduced thioredoxin -> AMP + 2 H+ + Sulfite + Oxidized thioredoxin in the cytosol. Adenosine 5'-phosphosulfate reductase; (EC 1.8.4.10), encoded by k141_110_48.

Pentose and glucuronate interconversions
- L-Arabinose + H+ + Nicotinamide adenine dinucleotide phosphate - reduced -> L Arabinitol + Nicotinamide adenine dinucleotide phosphate in the cytosol. Arabinose reductase (EC 1.1.1.2, 1.1.1.21), encoded by k141_33_117 or k141_47_25.

ARG transport
- L-Arginine [extracellular space] + Ornithine [cytosol] <-> L-Arginine [cytosol] + Ornithine [extracellular space]. Arginine/ornithine antiporter, encoded by k141_26_57.

Alternate Carbon and Nitrogen source, Ectoine Metabolism
- L-Aspartate 4-semialdehyde + H2O + Nicotinamide adenine dinucleotide phosphate -> L-Aspartate + 2 H+ + Nicotinamide adenine dinucleotide phosphate - reduced in the cytosol. L aspartate semialdehyde dehydrogenase  NADP, encoded by k141_152_20.

ROS Detoxification
- 2 Hydrogen peroxide -> 2 H2O + O2 in the cytosol. Catalase (EC 1.11.1.21, 1.11.1.6), encoded by k141_2_1.
- 2 H+ + 2 Superoxide anion -> Hydrogen peroxide + O2 in the cytosol. Superoxide dismutase (EC 1.15.1.1), encoded by k141_39_11.

Alternate Carbon and Nitrogen source, D Amino acids Metabolism
- Flavin adenine dinucleotide oxidized + H2O + D-Methionine -> 2-keto-4-methylthiobutyrate + Flavin adenine dinucleotide reduced + Ammonium in the cytosol. D Amino acid dehydrogenase  D met, no gene assigned.

Pyrimidine Biosynthesis
- Nicotinamide adenine dinucleotide - reduced + Orotate + H+ -> (S)-Dihydroorotate + Nicotinamide adenine dinucleotide in the cytosol. Dihydoorotic acid dehydrogenase (EC 1.3.1.14), encoded by k141_197_28.

Alternate Carbon, Ascorbate and Aldarate Metabolism
- 2,5-diketo-D-gluconate + H+ + Nicotinamide adenine dinucleotide phosphate - reduced -> 2-Dehydro-D-gluconate + Nicotinamide adenine dinucleotide phosphate in the cytosol. 2 5 diketo D gluconate reductase, encoded by k141_190_61.
- D-Glucuronate + H2O + Nicotinamide adenine dinucleotide <-> D-Glucarate + 2 H+ + Nicotinamide adenine dinucleotide - reduced in the cytosol. Glucoronate dehydrogenase, no gene assigned.

Methionine Salvage
- 2,3-diketo-5-methylthio-1-phosphopentane + H2O -> 1,2-Dihydroxy-5-(methylthio)pent-1-en-3-one + Phosphate in the cytosol. Enolase-phosphatase E1 (EC 3.1.3.77), no gene assigned.

Fatty Acid Degradation
- ATP + Coenzyme A + Tetradecanoate (n-C14:0) -> AMP + Diphosphate + Tetradecanoyl-CoA (n-C14:0CoA) in the cytosol. Fatty acid  CoA ligase  tetradecanoate, encoded by k141_128_5 or k141_132_5.

Phosphate and sulfur
- Flavin mononucleotide reduced C17H21N4O9P + Hexanesulfonate + O2 -> FMN C17H19N4O9P + H2O + H+ + Hexanal + Sulfite in the cytosol. FMN dependent monooxygenase  hexanesulfonate, no gene assigned.
- Flavin mononucleotide reduced C17H21N4O9P + O2 + Taurine -> Aminoacetaldehyde C2H5NO + FMN C17H19N4O9P + H2O + H+ + Sulfite in the cytosol. FMN dependent monooxygenase  taurine, no gene assigned.

Cholesterol metabolism
- Farnesyl diphosphate + Isopentenyl diphosphate -> Geranylgeranyl diphosphate + Diphosphate in the cytosol. Farnesyltranstransferase (EC 2.5.1.29), encoded by k141_132_36 or k141_87_17 or k141_98_28.
- Acetoacetyl-CoA + Acetyl-CoA + H2O -> Coenzyme A + H+ + Hydroxymethylglutaryl CoA in the cytosol. Hydroxymethylglutaryl CoA synthase (EC 2.3.3.10), encoded by k141_33_121.

Vitamin B12 and protoheme metabolism
- Adenosyl cobinamide + GTP <-> Adenosyl cobinamide phosphate + GDP + H+ in the cytosol. GDOCBIK, no gene assigned.

Putative Transporters
- D-Glucarate [extracellular space] + H+ [extracellular space] -> D-Glucarate [cytosol] + H+ [cytosol]. D-glucarate transport via proton symport, reversible, encoded by k141_102_12.
- 4-Aminobutanoate [cytosol] + L-Glutamate [extracellular space] <-> 4-Aminobutanoate [extracellular space] + L-Glutamate [cytosol]. 4-aminobutyrate/glutamate antiport, no gene assigned.

Glucan Metabolism
- Beta-1,3/1,4-glucan (Barley, n=4, Glc beta1->3,4 Glc) + 3 H2O -> 4 D-Glucose in the cytosol. Glucan hydrolysis by beta-1,4- and beta-1,3 glucosidase, encoded by k141_45_7.
- Beta-1,3/1,4-glucan (Barley, n=6, Glc beta1->3,4 Glc) + 5 H2O -> 6 D-Glucose in the cytosol. Glucan hydrolysis by beta-1,4- and beta-1,3 glucosidase, encoded by k141_45_7.

Glutathione metabolism
- 2 Reduced glutathione + Hydrogen peroxide -> Oxidized glutathione + 2 H2O in the extracellular space. Glutathione peroxidase (EC 1.11.1.9), encoded by k141_171_1.
- 2 Reduced glutathione + Hydrogen peroxide -> Oxidized glutathione + 2 H2O in the cytosol. Glutathione peridoxase (EC 1.11.1.9), encoded by k141_171_1.

Teichoic acid biosynthesis
- All trans Hexaprenyl diphosphate + Isopentenyl diphosphate -> All-trans-Heptaprenyl diphosphate + Diphosphate in the cytosol. Trans-hexaprenyltranstransferase (EC 2.5.1.-), encoded by k141_87_17.

Sulfite metabolism
- Mercaptopyruvate + Sulfite -> Pyruvate + Thiosulfate in the cytosol. 3-Mercaptopyruvate:Cyanide Sulfurtransferase, no gene assigned.

ICIT transport
- H+ [extracellular space] + Isocitrate [extracellular space] -> H+ [cytosol] + Isocitrate [cytosol]. Isocitrate transport inout via proton symport, encoded by k141_47_36.

Fatty acid elongation
- Acetyl-CoA + 20 H+ + 7 Malonyl CoA + 14 Nicotinamide adenine dinucleotide phosphate - reduced -> 7 CO2 + 8 Coenzyme A + 6 H2O + Hexadecanoate (n-C16:0) + 14 Nicotinamide adenine dinucleotide phosphate in the cytosol. B-ketoacyl synthetase (palmitate, n-C16:0) (EC 2.3.1.41, 2.3.1.85), encoded by k141_33_130 or (k141_118_42 and k141_118_46) or (k141_118_42 and k141_118_43 and k141_118_44 and k141_86_29) or (k141_118_40 and k141_118_42 and k141_118_43 and k141_118_44 and k141_118_46 and k141_5_10).

L-alpha-aminoadipic acid (L-AAA) biosynthesis
- 2-Oxoglutarate + L-Lysine <-> L 2 Aminoadipate 6 semialdehyde + L-Glutamate in the cytosol. R00457, no gene assigned.

Laminarine Metabolism
- H2O + Laminaribiose -> 2 D-Glucose in the cytosol. Laminaribiase, encoded by k141_45_7.

Membrane Metabolism
- ATP + (R)-3-Hydroxybutanoate + 2 L-Lysine + 2 Nicotinamide adenine dinucleotide phosphate + 3.5 O2 + Octanoyl-CoA (n-C8:0CoA) + Salicylate + L-Serine -> ADP + Carboxymycobactin T (R=8 carbon, final carbon is carboxyl group) + CO2 + Coenzyme A + 5 H2O + 2 H+ + 2 Nicotinamide adenine dinucleotide phosphate - reduced + Phosphate in the cytosol. MCBTS3, encoded by k141_132_5.

Cofactor and Prosthetic Group Biosynthesis, Terpenoid backbone biosynthesis
- 2-C-methyl-D-erythritol 4-phosphate + CTP + H+ -> 4-(cytidine 5'-diphospho)-2-C-methyl-D-erythritol + Diphosphate in the cytosol. 2-C-methyl-D-erythritol 4-phosphate cytidylyltransferase, encoded by k141_180_3.

Alanine, aspartate and glutamate metabolism
- H+ + Malonate semialdehyde <-> Acetaldehyde + CO2 in the cytosol. MSADC, no gene assigned.

Other
- H+ + Ammonia <-> Ammonium in the cytosol. Ammomnium proton dissociation, spontaneous (no gene).

Biomass and maintenance functions
- ATP + H2O -> ADP + H+ + Phosphate in the cytosol. Nucleoside-triphosphatase (ATP) (EC 3.6.1.15, 3.6.1.3, 3.6.1.5, 3.6.1.8, 3.6.3.1, 3.6.3.10, 3.6.3.11, 3.6.3.12, 3.6.3.14, 3.6.3.15, 3.6.3.16, 3.6.3.17, 3.6.3.18, 3.6.3.19, 3.6.3.2, 3.6.3.20, 3.6.3.21, 3.6.3.22, 3.6.3.23, 3.6.3.24, 3.6.3.25, 3.6.3.26, 3.6.3.27, 3.6.3.28, 3.6.3.29, 3.6.3.3, 3.6.3.30, 3.6.3.31, 3.6.3.32, 3.6.3.33, 3.6.3.34, 3.6.3.35, 3.6.3.36, 3.6.3.37, 3.6.3.38, 3.6.3.39, 3.6.3.4, 3.6.3.40, 3.6.3.41, 3.6.3.42, 3.6.3.43, 3.6.3.44, 3.6.3.46, 3.6.3.47, 3.6.3.48, 3.6.3.49, 3.6.3.5, 3.6.3.50, 3.6.3.51, 3.6.3.52, 3.6.3.53, 3.6.3.54, 3.6.3.6, 3.6.3.7, 3.6.3.8, 3.6.3.9, 3.6.4.1, 3.6.4.10, 3.6.4.11, 3.6.4.12, 3.6.4.13, 3.6.4.2, 3.6.4.3, 3.6.4.4, 3.6.4.5, 3.6.4.6, 3.6.4.7, 3.6.4.8, 3.6.4.9), encoded by k141_131_47 or k141_187_37 or k141_54_14.
- ATP + H2O -> ADP + H+ + Phosphate in the cytosol. ATP maintenance requirement (EC 3.6.1.15, 3.6.1.3, 3.6.1.5), no gene assigned.

ORN transport
- ATP [cytosol] + H2O [cytosol] + Ornithine [extracellular space] -> ADP [cytosol] + H+ [cytosol] + Ornithine [cytosol] + Phosphate [cytosol]. Ornithine transport via ABC system (EC 3.6.3.21), encoded by k141_188_25.

TCA cycle
- ATP + Bicarbonate + Pyruvate -> ADP + H+ + Oxaloacetate + Phosphate in the cytosol. Pyruvate carboxylase (EC 6.4.1.1), encoded by k141_190_45 or (k141_118_39 and k141_47_26).
- Dihydrolipoamide + Nicotinamide adenine dinucleotide -> H+ + Lipoamide + Nicotinamide adenine dinucleotide - reduced in the cytosol. Pyruvate dehydrogenase (dihydrolipoamide dehydrogenase) reversible (EC 1.8.1.4), encoded by k141_131_50 or k141_166_3 or k141_190_53 or k141_23_15.

Gluconeogenesis
- H+ + Lipoamide + Pyruvate -> S-Acetyldihydrolipoamide + CO2 in the cytosol. Pyruvate dehydrogenase (lipoamide) (EC 1.2.4.1), encoded by k141_190_54 or (k141_190_53 and k141_190_54).
- S-Acetyldihydrolipoamide + Coenzyme A <-> Acetyl-CoA + Dihydrolipoamide in the cytosol. Pyruvate dehydrogenase (dihydrolipoamide) reversible (EC 2.3.1.12, 2.3.1.168), encoded by k141_190_54.

Phenylalanine metabolism
- H2O + O2 + Phenethylamine -> Hydrogen peroxide + Ammonium + Phenylacetaldehyde in the cytosol. Phenethylamine oxidase (EC 1.4.3.21, 1.4.3.22, 1.4.3.4, 1.4.3.6), no gene assigned.

Aromatic Compounds Degradation, Phenylacetyl CoA Catabolom
- H2O + Phenethylamine + Pyrroloquinoline-quinone -> Ammonium + Phenylacetaldehyde + Reduced pyrroloquinoline-quinone in the periplasm. Phenethylamine pqq  oxidoreductase  deaminating, no gene assigned.
- H+ + Phenylpyruvate -> CO2 + Phenylacetaldehyde in the cytosol. Phenylpyruvate decarboxylase (EC 4.1.1.-, 4.1.1.43), encoded by k141_85_61.

Aromatic Compounds Degradation, Homogentisate pathway
- O2 + L-Phenylalanine + Tetrahydromonapterin -> Dihydromonapterin + H2O + L-Tyrosine in the cytosol. L Phenylalanine tetrahydrobiopterinoxygen oxidoreductase  Tetrahydromonapterin, no gene assigned.

Pantothenate and CoA biosynthesis
- H+ + N-Pantothenoylcysteine <-> CO2 + Pantetheine in the cytosol. PNCDC_1, no gene assigned.

CoA Biosynthesis
- D-4'-Phosphopantothenate + ATP + L-Cysteine -> N-((R)-4-Phosphopantothenoyl)-L-cysteine + AMP + H+ + Diphosphate in the cytosol. 4'-Phosphopantothenate:L-cysteine ligase (EC 6.3.2.5), encoded by k141_125_22.

Translation
- Alpha-D-Ribose 5-phosphate + Uracil -> H2O + Pseudouridine 5 phosphate in the cytosol. Pseudouridylate synthase, encoded by k141_171_40 or k141_197_20.

Raffinose Metabolism
- H2O + Raffinose -> D-Fructose + Melibiose in the cytosol. Raffinose hydrolyzing enzyme (EC 3.2.1.26), encoded by k141_162_3.

Oxidoreduction of electron transfer metabolites
- H+ + Nicotinamide adenine dinucleotide phosphate - reduced + Succinyl-CoA <-> Coenzyme A + Nicotinamide adenine dinucleotide phosphate + Succinic semialdehyde in the cytosol. Succinyl-coA reductase (NADPH) (EC 1.2.1.76), encoded by k141_152_20 or k141_85_11.

Aminosugar metabolism
- H2O + UDP-N-acetyl-D-glucosamine <-> N-Acetyl-D-mannosamine + H+ + UDP in the cytosol. UDP-N-acetyl-D-glucosamine 2-epimerase (Hydrolysis) (EC 3.2.1.183, 5.1.3.14, 5.1.3.7), encoded by k141_180_11 or k141_38_29 or k141_52_6.
- UDP-N-acetyl-D-glucosamine <-> UDP-N-acetyl-D-galactosamine in the cytosol. UDP-N-acetylglucosamine 4-epimerase (EC 5.1.3.2, 5.1.3.7), encoded by k141_172_4 or k141_180_11.

Amino sugar and nucleotide sugar metabolism
- H+ + Nicotinamide adenine dinucleotide - reduced + UDP-N-acetyl-3-O-(1-carboxyvinyl)-D-glucosamine -> Nicotinamide adenine dinucleotide + UDP-N-acetylmuramate in the cytosol. UAGHD, encoded by k141_125_13.

Channel-type facilitator
- Zinc [extracellular space] -> Zinc [cytosol]. Cation Diffusion Facilitator (Cdf) Tcdb:2.A.4.2.3, encoded by k141_132_41 or k141_152_21 or k141_171_67 or k141_197_12.

Cofactor biosynthesis: Folate biosynthesis
- 2 H+ + 5,10-Methylenetetrahydrofolate + Nicotinamide adenine dinucleotide phosphate - reduced -> 5-Methyltetrahydrofolate + Nicotinamide adenine dinucleotide phosphate in the cytosol. 5, 10 methylenetetrahydrofolate reductase NADPH (EC 1.5.1.20), no gene assigned.